# Nucleotide excision repair - Yersinia pseudotuberculosis IP 32953 (serotype 1)
KEGG pathway ypo03420
Organism: Yersinia pseudotuberculosis IP 32953 (serotype 1) (Prokaryotes > Bacteria > Enterobacteria > Yersinia)
Genes are placed on KEGG's reference pathway by orthology. The organism may not use every step.
Class: Genetic Information Processing > Replication and repair

[Genes]
* mfd (BZ17_7): transcription-repair coupling factor [K03723; EC 5.6.2.4]
* uvrA (BZ17_2191): excinuclease ABC subunit A [K03701]
* uvrB (BZ17_1341): excinuclease ABC subunit B [K03702]
* uvrC (BZ17_763): excinuclease ABC subunit C [K03703]
* uvrD (BZ17_2389): DNA helicase II [K03657; EC 5.6.2.4]
* polA (BZ17_2577): DNA polymerase I [K02335; EC 2.7.7.7]
* BZ17_2557: NAD-dependent DNA ligase adenylation domain protein [K01972; EC 6.5.1.2]
* ligA (BZ17_3919): DNA ligase, NAD-dependent [K01972; EC 6.5.1.2]
